Biotin metabolism in Halobacteroides halobius (strain ATCC 35273 / DSM 5150 / MD-1)
Subsystem of Path2Models BMID000000142070, a genome-scale metabolic model of Halobacteroides halobius (strain ATCC 35273 / DSM 5150 / MD-1). It holds 9 reactions and 7 genes.
The model assigns no subsystems; reactions are grouped by the KEGG pathway of their KEGG reaction, so a group may be only a fragment of its pathway. Arrows are two-way because the pipeline did not curate directions.

- H(+) + AMP + Holo-[carboxylase] <-> biotinyl-5'-AMP + Apo-[carboxylase] in the intracellular. Biotinyl-5'-AMP:apo-[carboxylase] ligase (AMP-forming) (EC 6.3.4.10, 6.3.4.11, 6.3.4.15, 6.3.4.9), encoded by Halha_0139. KEGG R05145.
- H(+) + ATP + biotin <-> diphosphate(3-) + biotinyl-5'-AMP in the intracellular. biotin:CoA ligase (AMP-forming) (EC 6.2.1.11, 6.3.4.10, 6.3.4.11, 6.3.4.15, 6.3.4.9), encoded by Halha_0139. KEGG R01074.
- 2 H(+) + dethiobiotin(1-) + 2 S-adenosyl-L-methionine + 2 e(-) + a sulfur acceptor <-> biotin + 2 5'-deoxyadenosine + 2 L-methionine zwitterion in the intracellular. dethiobiotin:sulfur sulfurtransferase (EC 2.8.1.6), encoded by Halha_0328 or Halha_2623. KEGG R01078.
- H(+) + NADPH + 3-Ketoglutaryl-[acp] methyl ester <-> NADP(+) + 3-Hydroxyglutaryl-[acp] methyl ester in the intracellular. 3-hydroxyglutaryl-[acp]-methyl-ester:NADP+ oxidoreductase (EC 1.1.1.100), encoded by Halha_1418 or Halha_1553. KEGG R10116.
- H2O + Enoylglutaryl-[acp] methyl ester <-> 3-Hydroxyglutaryl-[acp] methyl ester in the intracellular. 3-hydroxyglutaryl-[acp]-methyl-ester hydro-lyase (EC 4.2.1.59), encoded by Halha_2426. KEGG R10117.
- H(+) + NADPH + 3-Ketopimeloyl-[acp] methyl ester <-> NADP(+) + 3-Hydroxypimeloyl-[acp] methyl ester in the intracellular. 3-hydroxypimeloyl-[acp]-methyl-ester:NADP+ oxidoreductase (EC 1.1.1.100), encoded by Halha_1418 or Halha_1553. KEGG R10120.
- H2O + Enoylpimeloyl-[acp] methyl ester <-> 3-Hydroxypimeloyl-[acp] methyl ester in the intracellular. 3-hydroxypimeloyl-[acp]-methyl-ester hydro-lyase (EC 4.2.1.59), encoded by Halha_2426. KEGG R10121.
- CO(2) + holo-[acyl-carrier protein] + 3-Ketopimeloyl-[acp] methyl ester <-> carboxyacetyl-[acyl-carrier protein] + Glutaryl-[acp] methyl ester in the intracellular. glutaryl-[acp]-methyl-ester:malonyl-[acyl-carrier protein] C-acyltransferase (decarboxylating) (EC 2.3.1.179, 2.3.1.41), encoded by Halha_1415. KEGG R10119.
- CO(2) + holo-[acyl-carrier protein] + 3-Ketoglutaryl-[acp] methyl ester <-> carboxyacetyl-[acyl-carrier protein] + Malonyl-[acp] methyl ester in the intracellular. malonyl-[acyl-carrier protein]-methyl-ester:malonyl-[acyl-carrier protein] C-acyltransferase (EC 2.3.1.179, 2.3.1.41), encoded by Halha_1415. KEGG R10115.